# Metabolic pathways - Streptomyces phaeolivaceus (part 7 of 9)
KEGG pathway sphv01100
Organism: Streptomyces phaeolivaceus (Prokaryotes > Bacteria > Actinomycetota > Streptomyces)
The steps and any description are KEGG's general ones. This genome's genes are matched to them by orthology.

Further reactions
D-Fructose 6-phosphate <=> D-Fructose 1,6-bisphosphate. Diphosphate + D-Fructose 6-phosphate <=> Orthophosphate + D-Fructose 1,6-bisphosphate (R00764, EC 2.7.1.90). Catalysed by ATP-dependent phosphofructokinase / diphosphate-dependent phosphofructokinase: F9278_05625, F9278_10930, F9278_34155.
GTP <=> Guanosine 3'-diphosphate 5'-triphosphate. ATP + GTP <=> AMP + Guanosine 3'-diphosphate 5'-triphosphate (R00429, EC 2.7.6.5). Catalysed by GTP diphosphokinase / guanosine-3',5'-bis(diphosphate) 3'-diphosphatase: F9278_07025, F9278_36595.
Guanosine 3'-diphosphate 5'-triphosphate <=> Guanosine 3',5'-bis(diphosphate). Guanosine 3'-diphosphate 5'-triphosphate + H2O <=> Guanosine 3',5'-bis(diphosphate) + Orthophosphate (R03409, EC 3.6.1.11, 3.6.1.40). Catalysed by exopolyphosphatase / guanosine-5'-triphosphate,3'-diphosphate pyrophosphatase: F9278_18955, F9278_29295, F9278_43370.
Guanosine 3',5'-bis(diphosphate) <=> GDP. Guanosine 3',5'-bis(diphosphate) + H2O <=> GDP + Diphosphate (R00336, EC 3.1.7.2). Catalysed by GTP diphosphokinase / guanosine-3',5'-bis(diphosphate) 3'-diphosphatase: F9278_07025, F9278_36595.
GDP <=> GTP. GTP + Pyruvate <=> GDP + Phosphoenolpyruvate (R00430, EC 2.7.1.40). Catalysed by pyruvate kinase: pyk.
GTP <=> 3',5'-Cyclic GMP. GTP <=> 3',5'-Cyclic GMP + Diphosphate (R00434, EC 4.6.1.1). Catalysed by adenylate cyclase: F9278_31830; adenylate cyclase, class 2: cyaB (F9278_22405).
Guanine <=> GMP. GMP + Diphosphate <=> Guanine + 5-Phospho-alpha-D-ribose 1-diphosphate (R01229, EC 2.4.2.8). Catalysed by hypoxanthine phosphoribosyltransferase: hpt (F9278_29055).
Xanthine <=> Xanthosine 5'-phosphate. Xanthosine 5'-phosphate + Diphosphate <=> Xanthine + 5-Phospho-alpha-D-ribose 1-diphosphate (R02142, EC 2.4.2.8). Catalysed by hypoxanthine phosphoribosyltransferase: hpt.
Xanthosine 5'-phosphate <=> Xanthosine. Xanthosine 5'-phosphate + H2O <=> Xanthosine + Orthophosphate (R02719, EC 3.1.3.5). Catalysed by 5'-nucleotidase: F9278_22065; 5'-nucleotidase: F9278_17185.
Xanthosine <=> Xanthine. Xanthosine + Orthophosphate <=> Xanthine + alpha-D-Ribose 1-phosphate (R02297, EC 2.4.2.1). Catalysed by purine-nucleoside phosphorylase: F9278_31775.
dGTP <=> dGMP. dGTP + H2O <=> dGMP + Diphosphate (R01855, EC 3.6.1.-). Catalysed by XTP/dITP diphosphohydrolase: rdgB (F9278_17410).
dGTP <=> Deoxyguanosine. dGTP + H2O <=> Deoxyguanosine + Triphosphate (R01856, EC 3.1.5.1). Catalysed by dGTPase: F9278_13355.
Deoxyguanosine <=> dGMP. dGMP + H2O <=> Deoxyguanosine + Orthophosphate (R01968, EC 3.1.3.5). Catalysed by 5'-nucleotidase: F9278_22065; 5'-nucleotidase: F9278_17185.
Deoxyguanosine <=> Guanine. Deoxyguanosine + Orthophosphate <=> Guanine + 2-Deoxy-D-ribose 1-phosphate (R01969, EC 2.4.2.1). Catalysed by purine-nucleoside phosphorylase: F9278_31775.
Tetrahydrofolate <=> 10-Formyltetrahydrofolate. 10-Formyltetrahydrofolate + H2O <=> Formate + Tetrahydrofolate (R00944, EC 3.5.1.10). Catalysed by formyltetrahydrofolate deformylase: purU (F9278_20825), purU (F9278_44435).
Folinic acid <=> 5,10-Methenyltetrahydrofolate. ATP + Folinic acid + H+ <=> ADP + Orthophosphate + 5,10-Methenyltetrahydrofolate (R02301, EC 6.3.3.2). Catalysed by 5-formyltetrahydrofolate cyclo-ligase: F9278_19565.
Tetrahydrofolate <=> 10-Formyltetrahydrofolate. L-Methionyl-tRNA + 10-Formyltetrahydrofolate <=> Tetrahydrofolate + N-Formylmethionyl-tRNA (R03940, EC 2.1.2.9). Catalysed by methionyl-tRNA formyltransferase: F9278_06835.
Tetrahydrofolate <=> 5,10-Methenyltetrahydrofolate. 5'-Phosphoribosylglycinamide + 5,10-Methenyltetrahydrofolate + H2O <=> 5'-Phosphoribosyl-N-formylglycinamide + Tetrahydrofolate (R04326, EC 2.1.2.2). Catalysed by phosphoribosylglycinamide formyltransferase 1: F9278_31265.
Thiosulfate <=> Sulfite. Thiosulfate + Cyanide ion <=> Sulfite + Thiocyanate (R01931, EC 2.8.1.1). Catalysed by thiosulfate/3-mercaptopyruvate sulfurtransferase: F9278_03035, F9278_21965, F9278_36890, F9278_44635.
Adenylyl sulfate <=> P1,P4-Bis(5'-adenosyl)tetraphosphate. Adenylyl sulfate + ATP <=> Sulfate + P1,P4-Bis(5'-adenosyl)tetraphosphate (R01618, EC 2.7.7.53). Catalysed by ATP adenylyltransferase: F9278_07115.
AMP <=> Adenosine. ATP + Adenosine <=> ADP + AMP (R00185, EC 2.7.1.20). Catalysed by adenosine kinase: F9278_11135.
Adenosine <=> Adenine. Adenosine + Orthophosphate <=> Adenine + alpha-D-Ribose 1-phosphate (R01561, EC 2.4.2.1). Catalysed by purine-nucleoside phosphorylase: F9278_31775; purine-nucleoside/S-methyl-5'-thioadenosine phosphorylase / adenosine deaminase: pgeF.
AMP <=> Adenine. AMP + Diphosphate <=> Adenine + 5-Phospho-alpha-D-ribose 1-diphosphate (R00190, EC 2.4.2.7). Catalysed by adenine phosphoribosyltransferase: F9278_07035.
P1,P4-Bis(5'-adenosyl)tetraphosphate <=> ADP. ADP + ATP <=> Orthophosphate + P1,P4-Bis(5'-adenosyl)tetraphosphate (R00126, EC 2.7.7.53). Catalysed by ATP adenylyltransferase: F9278_07115.
ATP <=> 3',5'-Cyclic AMP. ATP <=> 3',5'-Cyclic AMP + Diphosphate (R00089, EC 4.6.1.1). Catalysed by adenylate cyclase: F9278_31830; adenylate cyclase, class 2: cyaB.
3',5'-Cyclic AMP <=> AMP. 3',5'-Cyclic AMP + H2O <=> AMP (R00191, EC 3.1.4.53). Catalysed by 3',5'-cyclic-AMP phosphodiesterase: F9278_38095.
dATP <=> dADP. dATP + Pyruvate <=> dADP + Phosphoenolpyruvate (R01138, EC 2.7.1.40). Catalysed by pyruvate kinase: pyk.
dADP <=> dAMP. ATP + dAMP <=> ADP + dADP (R01547, EC 2.7.4.3). Catalysed by adenylate kinase: F9278_30745.
dAMP <=> Deoxyadenosine. dAMP + H2O <=> Deoxyadenosine + Orthophosphate (R02088, EC 3.1.3.5). Catalysed by 5'-nucleotidase: F9278_22065; 5'-nucleotidase: F9278_17185.
Deoxyadenosine <=> Deoxyinosine. Deoxyadenosine + H2O <=> Deoxyinosine + Ammonia (R02556, EC 3.5.4.4). Catalysed by adenosine deaminase: F9278_02070, F9278_30470, F9278_31695.
Deoxyadenosine <=> Adenine. Deoxyadenosine + Orthophosphate <=> Adenine + 2-Deoxy-D-ribose 1-phosphate (R02557, EC 2.4.2.1). Catalysed by purine-nucleoside phosphorylase: F9278_31775.
Dimethyl sulfone <=> Methanesulfonic acid. Dimethyl sulfone + 2 Reduced FMN + 2 Oxygen <=> Methanesulfonic acid + Formaldehyde + 2 FMN + 2 H2O (R10203, EC 1.14.14.35). Catalysed by dimethylsulfone monooxygenase: sfnG (F9278_02125).
Methanesulfonic acid <=> Sulfite. Methanesulfonic acid + Reduced FMN + Oxygen <=> FMN + Sulfite + H2O + Formaldehyde (R10206, EC 1.14.14.34, 1.14.14.5). Catalysed by FMN reductase: ssuE (F9278_00665), F9278_29600; alkanesulfonate monooxygenase: F9278_02105, F9278_03055.
Cob(I)yrinate a,c diamide <=> Adenosyl cobyrinate a,c diamide. Cob(I)yrinate a,c diamide + ATP <=> Adenosyl cobyrinate a,c diamide + Triphosphate (R05220, EC 2.5.1.17). Catalysed by cob(I)alamin adenosyltransferase: F9278_33930; cob(I)alamin adenosyltransferase: cobO.
1-(5'-Phosphoribosyl)-5-amino-4-imidazolecarboxamide <=> 5-Amino-4-imidazolecarboxyamide. 1-(5'-Phosphoribosyl)-5-amino-4-imidazolecarboxamide + Diphosphate <=> 5-Amino-4-imidazolecarboxyamide + 5-Phospho-alpha-D-ribose 1-diphosphate (R04378, EC 2.4.2.7). Catalysed by adenine phosphoribosyltransferase: F9278_07035.
Hypoxanthine <=> Adenine. Adenine + H2O <=> Hypoxanthine + Ammonia (R01244, EC 3.5.4.2). Catalysed by adenine deaminase: F9278_13870.
Hypoxanthine <=> Deoxyinosine. Deoxyinosine + Orthophosphate <=> Hypoxanthine + 2-Deoxy-D-ribose 1-phosphate (R02748, EC 2.4.2.1). Catalysed by purine-nucleoside phosphorylase: F9278_31775.
IMP <=> Hypoxanthine. IMP + Diphosphate <=> Hypoxanthine + 5-Phospho-alpha-D-ribose 1-diphosphate (R01132, EC 2.4.2.8). Catalysed by hypoxanthine phosphoribosyltransferase: hpt.
IMP <=> GMP. IMP + Ammonia + NADP+ <=> GMP + NADPH + H+ (R01134, EC 1.7.1.7). Catalysed by GMP reductase: F9278_06805.
Dimethylallyl diphosphate <=> tRNA containing 6-isopentenyladenosine. Dimethylallyl diphosphate + tRNA adenine <=> Diphosphate + tRNA containing 6-isopentenyladenosine (R01122, EC 2.5.1.75). Catalysed by tRNA dimethylallyltransferase: miaA (F9278_36575).
3-Methyl-2-oxobutanoic acid <=> L-Valine. L-Valine + Pyruvate <=> 3-Methyl-2-oxobutanoic acid + L-Alanine (R01215, EC 2.6.1.66). Catalysed by alanine-synthesizing transaminase: F9278_32140, F9278_39065.
3-Methyl-2-oxobutanoic acid <=> L-Valine. L-Valine + H2O + NAD+ <=> 3-Methyl-2-oxobutanoic acid + Ammonia + NADH + H+ (R01434, EC 1.4.1.23). Catalysed by valine dehydrogenase (NAD+): F9278_22730.
3-Methyl-2-oxobutanoic acid <=> [Dihydrolipoyllysine-residue (2-methylpropanoyl)transferase] S-(2-methylpropanoyl)dihydrolipoyllysine. 3-Methyl-2-oxobutanoic acid + Enzyme N6-(lipoyl)lysine <=> [Dihydrolipoyllysine-residue (2-methylpropanoyl)transferase] S-(2-methylpropanoyl)dihydrolipoyllysine + CO2 (R01701, EC 1.2.4.4). Catalysed by 2-oxoisovalerate dehydrogenase E1 component subunit alpha: pdhA, F9278_41075; 2-oxoisovalerate dehydrogenase E1 component subunit beta: F9278_24040, F9278_24110.
2-Oxobutanoate <=> Propanoyl-CoA. 2-Oxobutanoate + CoA <=> Propanoyl-CoA + Formate (R06987, EC 2.3.1.54). Catalysed by formate C-acetyltransferase: pflB.
2-Oxobutanoate <=> 2-(alpha-Hydroxypropyl)thiamine diphosphate. 2-Oxobutanoate + Thiamin diphosphate <=> 2-(alpha-Hydroxypropyl)thiamine diphosphate + CO2 (R10996, EC 1.2.4.4). Catalysed by 2-oxoisovalerate dehydrogenase E1 component subunit alpha: pdhA, F9278_41075; 2-oxoisovalerate dehydrogenase E1 component subunit beta: F9278_24040, F9278_24110.
2-(alpha-Hydroxypropyl)thiamine diphosphate <=> Enzyme N6-(S-propyldihydrolipoyl)lysine. 2-(alpha-Hydroxypropyl)thiamine diphosphate + Enzyme N6-(lipoyl)lysine <=> Enzyme N6-(S-propyldihydrolipoyl)lysine + Thiamin diphosphate (R10997, EC 1.2.4.4). Catalysed by 2-oxoisovalerate dehydrogenase E1 component subunit alpha: pdhA, F9278_41075; 2-oxoisovalerate dehydrogenase E1 component subunit beta: F9278_24040, F9278_24110.
(S)-3-Methyl-2-oxopentanoic acid <=> [Dihydrolipoyllysine-residue (2-methylpropanoyl)transferase] S-(2-methylbutanoyl)dihydrolipoyllysine. (S)-3-Methyl-2-oxopentanoic acid + Enzyme N6-(lipoyl)lysine <=> [Dihydrolipoyllysine-residue (2-methylpropanoyl)transferase] S-(2-methylbutanoyl)dihydrolipoyllysine + CO2 (R04225, EC 1.2.4.4). Catalysed by 2-oxoisovalerate dehydrogenase E1 component subunit alpha: pdhA, F9278_41075; 2-oxoisovalerate dehydrogenase E1 component subunit beta: F9278_24040, F9278_24110.
(S)-2-Methylbutanoyl-CoA <=> [Dihydrolipoyllysine-residue (2-methylpropanoyl)transferase] S-(2-methylbutanoyl)dihydrolipoyllysine. (S)-2-Methylbutanoyl-CoA + Enzyme N6-(dihydrolipoyl)lysine <=> CoA + [Dihydrolipoyllysine-residue (2-methylpropanoyl)transferase] S-(2-methylbutanoyl)dihydrolipoyllysine (R03174, EC 2.3.1.168). Catalysed by 2-oxoisovalerate dehydrogenase E2 component (dihydrolipoyl transacylase): F9278_24035, F9278_24105.
alpha-D-Glucose <=> D-Fructose (R00878, EC 5.3.1.5). Catalysed by xylose isomerase: xylA (F9278_04795).
D-Fructose <=> D-Fructose 6-phosphate. ATP + D-Fructose <=> ADP + D-Fructose 6-phosphate (R00760, EC 2.7.1.4). Catalysed by fructokinase: F9278_09900, F9278_13190, F9278_45860.
D-Fructose 1-phosphate <=> Glycerone phosphate. D-Fructose 1-phosphate <=> Glycerone phosphate + D-Glyceraldehyde (R02568, EC 4.1.2.13). Catalysed by fructose-bisphosphate aldolase, class II: F9278_03435, fbaA.
D-Fructose 1-phosphate <=> D-Fructose 1,6-bisphosphate. ATP + D-Fructose 1-phosphate <=> ADP + D-Fructose 1,6-bisphosphate (R13203, EC 2.7.1.56). Catalysed by 1-phosphofructokinase: pfkB (F9278_19650).
D-Fructose <=> D-Fructose 1-phosphate. Protein N(pi)-phospho-L-histidine + D-Fructose <=> Protein histidine + D-Fructose 1-phosphate (R03232, EC 2.7.1.202). Catalysed by fructose PTS system EIIBC or EIIC component: F9278_19645.
alpha-D-Glucose <=> beta-D-Glucose (R01602, EC 5.1.3.3). Catalysed by aldose 1-epimerase: F9278_12670, F9278_12820, F9278_26540.
beta-D-Glucose <=> beta-D-Glucose 6-phosphate. ATP + beta-D-Glucose <=> ADP + beta-D-Glucose 6-phosphate (R01600, EC 2.7.1.2). Catalysed by glucokinase: F9278_03555, F9278_10965, F9278_21435, F9278_39195.
beta-D-Glucose <=> beta-D-Glucose 6-phosphate. Polyphosphate + beta-D-Glucose <=> Polyphosphate + beta-D-Glucose 6-phosphate (R02187, EC 2.7.1.63). Catalysed by polyphosphate glucokinase: F9278_32500.
alpha-D-Glucose 6-phosphate <=> alpha-D-Glucose. Protein N(pi)-phospho-L-histidine + D-Glucose <=> Protein histidine + alpha-D-Glucose 6-phosphate (R02738, EC 2.7.1.199). Catalysed by sugar PTS system EIIA component: F9278_06400.
CTP <=> CMP. CTP + H2O <=> CMP + Diphosphate (R00515, EC 3.6.1.-). Catalysed by nucleoside triphosphate pyrophosphatase: F9278_31810.
CMP <=> Cytidine. CMP + H2O <=> Cytidine + Orthophosphate (R00511, EC 3.1.3.5). Catalysed by 5'-nucleotidase: F9278_22065; 5'-nucleotidase: F9278_17185.
Cytidine <=> Uridine. Cytidine + H2O <=> Uridine + Ammonia (R01878, EC 3.5.4.5). Catalysed by cytidine deaminase: F9278_31660, F9278_45125.
Uracil <=> Cytosine. Cytosine + H2O <=> Uracil + Ammonia (R00974, EC 3.5.4.1). Catalysed by cytosine/creatinine deaminase: F9278_30435; cytosine/creatinine deaminase: F9278_29805.
Uracil <=> Pseudouridine 5'-phosphate. Uracil + D-Ribose 5-phosphate <=> Pseudouridine 5'-phosphate + H2O (R01055, EC 4.2.1.70). Catalysed by pseudouridylate synthase: F9278_10000.
CDP <=> CMP. ATP + CMP <=> ADP + CDP (R00512, EC 2.7.4.25). Catalysed by CMP/dCMP kinase: F9278_08625.
dCTP <=> dUTP. dCTP + H2O <=> dUTP + Ammonia (R02325, EC 3.5.4.13). Catalysed by dCTP deaminase: F9278_26270.
dUDP <=> dUMP. ATP + dUMP <=> ADP + dUDP (R02098, EC 2.7.4.9). Catalysed by dTMP kinase: F9278_14910, F9278_27330.
L-Serine <=> Dehydroalanine. L-Serine <=> Dehydroalanine + H2O (R00590, EC 4.3.1.17). Catalysed by L-serine dehydratase: F9278_34705.
L-Serine <=> L-Cysteine. L-Serine + Hydrogen sulfide <=> L-Cysteine + H2O (R00891, EC 4.2.1.22). Catalysed by cystathionine beta-synthase: F9278_18890.
L-Serine <=> 5,10-Methylenetetrahydromethanopterin. L-Serine + 5,6,7,8-Tetrahydromethanopterin <=> 5,10-Methylenetetrahydromethanopterin + Glycine + H2O (R09099, EC 2.1.2.1). Catalysed by glycine hydroxymethyltransferase: F9278_00925, F9278_31325, F9278_33850, F9278_34710.
Chitin <=> N-Acetyl-D-glucosamine. Chitin + H2O <=> N-Acetyl-D-glucosamine + Chitin (R01206, EC 3.2.1.14). Catalysed by chitinase: F9278_06640, F9278_33910.
Chitosan <=> D-Glucosaminide. Chitosan + H2O <=> D-Glucosaminide + Chitosan (R02833, EC 3.2.1.132). Catalysed by chitosanase: F9278_39015.
Chitin <=> Chitobiose. Chitin + H2O <=> Chitobiose + Chitin (R02334, EC 3.2.1.14). Catalysed by chitinase: F9278_06640, F9278_33910.
Chitobiose <=> N-Acetyl-D-glucosamine. Chitobiose + H2O <=> 2 N-Acetyl-D-glucosamine (R00022, EC 3.2.1.52). Catalysed by beta-N-acetylhexosaminidase: F9278_05340, F9278_16520, F9278_33310; hexosaminidase: F9278_16770, F9278_17725, F9278_31525.
Uroporphyrinogen I <=> Coproporphyrinogen I. Uroporphyrinogen I <=> Coproporphyrinogen I + 4 CO2 (R04972, EC 4.1.1.37). Catalysed by uroporphyrinogen decarboxylase: hemE.
Protoporphyrin <=> Magnesium protoporphyrin. ATP + Protoporphyrin + Magnesium cation + H2O <=> ADP + Orthophosphate + Magnesium protoporphyrin + 2 H+ (R03877, EC 6.6.1.1). Catalysed by magnesium chelatase subunit D: F9278_09255.
Heme <=> Heme O. Heme + H2O + trans,trans-Farnesyl diphosphate <=> Heme O + Diphosphate (R07411, EC 2.5.1.141). Catalysed by heme o synthase: F9278_09755.
Heme O <=> Heme A. Heme O + H2O + 2 Acceptor <=> Heme A + 2 Reduced acceptor (R07412, EC 1.17.99.9). Catalysed by heme a synthase: F9278_09735.
Heme <=> Biliverdin. Heme + 6 Reduced ferredoxin + 3 Oxygen + 6 H+ <=> Biliverdin + Fe2+ + CO + 6 Oxidized ferredoxin + 3 H2O (R11579, EC 1.14.15.20). Catalysed by heme oxygenase (biliverdin-producing, ferredoxin): F9278_11700.
Hydroxyproline <=> L-1-Pyrroline-3-hydroxy-5-carboxylate. Hydroxyproline + NAD+ <=> L-1-Pyrroline-3-hydroxy-5-carboxylate + NADH + H+ (R03291, EC 1.5.1.2). Catalysed by pyrroline-5-carboxylate reductase: proC.
Hydroxyproline <=> L-1-Pyrroline-3-hydroxy-5-carboxylate. Hydroxyproline + NADP+ <=> L-1-Pyrroline-3-hydroxy-5-carboxylate + NADPH + H+ (R03293, EC 1.5.1.2). Catalysed by pyrroline-5-carboxylate reductase: proC.
L-Proline <=> D-Proline (R01255, EC 5.1.1.4). Catalysed by proline racemase: F9278_40985, F9278_41825, F9278_41830.
alpha-D-Ribose 1-phosphate <=> D-Ribose 5-phosphate (R01057, EC 5.4.2.2). Catalysed by phosphoglucomutase: F9278_44580.
UMP <=> UTP. UTP + H2O <=> UMP + Diphosphate (R00662, EC 3.6.1.-). Catalysed by nucleoside triphosphate pyrophosphatase: F9278_31810.
UMP <=> Uridine. UMP + H2O <=> Uridine + Orthophosphate (R00963, EC 3.1.3.5). Catalysed by 5'-nucleotidase: F9278_22065; 5'-nucleotidase: F9278_17185.
UMP <=> Uracil. UMP + Diphosphate <=> Uracil + 5-Phospho-alpha-D-ribose 1-diphosphate (R00966, EC 2.4.2.9). Catalysed by uracil phosphoribosyltransferase: F9278_23020; pyrimidine operon attenuation protein / uracil phosphoribosyltransferase: pyrR (F9278_06910).
Thiamin diphosphate <=> Thiamin monophosphate. Thiamin diphosphate + H2O <=> Thiamin monophosphate + Orthophosphate (R00615, EC 3.6.1.-). Catalysed by ribosome biogenesis GTPase / thiamine phosphate phosphatase: rsgA.
Thiamin diphosphate <=> Thiamin triphosphate. Thiamin diphosphate + ADP <=> Thiamin triphosphate + AMP (R11319, EC 2.7.4.3). Catalysed by adenylate kinase: F9278_30745.
1-Phosphatidyl-D-myo-inositol <=> Inositol 1-phosphate. 1-Phosphatidyl-D-myo-inositol + H2O <=> Inositol 1-phosphate + 1,2-Diacyl-sn-glycerol (R03332, EC 3.1.4.3). Catalysed by phospholipase C: F9278_40405.
Inositol 1-phosphate <=> myo-Inositol. Inositol 1-phosphate + H2O <=> myo-Inositol + Orthophosphate (R01185, EC 3.1.3.25). Catalysed by myo-inositol-1(or 4)-monophosphatase: F9278_36915.
myo-Inositol <=> 2,4,6/3,5-Pentahydroxycyclohexanone. myo-Inositol + NAD+ <=> 2,4,6/3,5-Pentahydroxycyclohexanone + NADH + H+ (R01183, EC 1.1.1.18). Catalysed by myo-inositol 2-dehydrogenase / D-chiro-inositol 1-dehydrogenase: F9278_39185, F9278_40020.
2,4,6/3,5-Pentahydroxycyclohexanone <=> 3D-3,5/4-Trihydroxycyclohexane-1,2-dione. 2,4,6/3,5-Pentahydroxycyclohexanone <=> 3D-3,5/4-Trihydroxycyclohexane-1,2-dione + H2O (R02782, EC 4.2.1.44). Catalysed by inosose dehydratase: F9278_16220.
3D-3,5/4-Trihydroxycyclohexane-1,2-dione <=> 5-Deoxy-D-glucuronate. 3D-3,5/4-Trihydroxycyclohexane-1,2-dione + H2O <=> 5-Deoxy-D-glucuronate (R08603, EC 3.7.1.22). Catalysed by 3D-(3,5/4)-trihydroxycyclohexane-1,2-dione acylhydrolase (decyclizing): iolD (F9278_16200), iolD (F9278_38690).
5-Deoxy-D-glucuronate <=> 2-Deoxy-5-keto-D-gluconic acid (R08503, EC 5.3.1.30). Catalysed by 5-deoxy-glucuronate isomerase: iolB (F9278_16205).
1-Phosphatidyl-D-myo-inositol <=> Phosphatidyl-myo-inositol monomannoside. GDP-D-mannose + 1-Phosphatidyl-D-myo-inositol <=> GDP + Phosphatidyl-myo-inositol monomannoside (R12038, EC 2.4.1.345). Catalysed by phosphatidyl-myo-inositol alpha-mannosyltransferase: F9278_07090.
Triacylated phosphatidyl-myo-inositol monomannoside <=> Triacylated phosphatidyl-myo-inositol dimannoside. GDP-D-mannose + Triacylated phosphatidyl-myo-inositol monomannoside <=> GDP + Triacylated phosphatidyl-myo-inositol dimannoside (R12041, EC 2.4.1.346). Catalysed by phosphatidyl-myo-inositol dimannoside synthase: F9278_11000.
Triacylated phosphatidyl-myo-inositol dimannoside <=> Triacylated phosphatidyl-myo-inositol trimannoside. GDP-D-mannose + Triacylated phosphatidyl-myo-inositol dimannoside <=> GDP + Triacylated phosphatidyl-myo-inositol trimannoside (R11994, EC 2.4.1.-). Catalysed by alpha-1,6-mannosyltransferase: F9278_06540.
Phosphatidyl-myo-inositol monomannoside <=> Phosphatidyl-myo-inositol dimannoside. GDP-D-mannose + Phosphatidyl-myo-inositol monomannoside <=> GDP + Phosphatidyl-myo-inositol dimannoside (R12040, EC 2.4.1.346). Catalysed by phosphatidyl-myo-inositol dimannoside synthase: F9278_11000.
Menaquinone <=> Menaquinol. Menaquinone + H+ + NADH <=> Menaquinol + NAD+ (R02964, EC 1.6.5.2). Catalysed by NAD(P)H dehydrogenase (quinone): F9278_03275, F9278_20260, F9278_21795, F9278_30220.
4-Hydroxybenzoate <=> 4-Hydroxybenzaldehyde. 4-Hydroxybenzaldehyde + NAD+ + H2O <=> 4-Hydroxybenzoate + NADH + H+ (R01293, EC 1.2.1.28). Catalysed by benzaldehyde dehydrogenase (NAD): F9278_41365.
4-Hydroxybenzaldehyde <=> 4-Cresol. 4-Cresol + 4 Oxidized azurin + H2O <=> 4-Hydroxybenzaldehyde + 4 Reduced azurin + 4 H+ (R02675, EC 1.17.9.1). Catalysed by 4-cresol dehydrogenase (hydroxylating) flavoprotein subunit: F9278_42030, F9278_42070.
3,4-Dihydroxybenzoate <=> 4-Carboxy-2-hydroxymuconate semialdehyde. 3,4-Dihydroxybenzoate + Oxygen <=> 4-Carboxy-2-hydroxymuconate semialdehyde (R01632, EC 1.13.11.8). Catalysed by protocatechuate 4,5-dioxygenase, beta chain: F9278_04905.
4-Hydroxybenzoate <=> 3,4-Dihydroxybenzoate. 4-Hydroxybenzoate + Oxygen + NADPH + H+ <=> 3,4-Dihydroxybenzoate + NADP+ + H2O (R01298, EC 1.14.13.2). Catalysed by p-hydroxybenzoate 3-monooxygenase: F9278_02370, F9278_25795, F9278_43770.
2-Polyprenyl-6-methoxy-1,4-benzoquinone <=> 2-Polyprenyl-3-methyl-6-methoxy-1,4-benzoquinone. 2-Polyprenyl-6-methoxy-1,4-benzoquinone + S-Adenosyl-L-methionine <=> 2-Polyprenyl-3-methyl-6-methoxy-1,4-benzoquinone + S-Adenosyl-L-homocysteine (R08774). Catalysed by demethylmenaquinone methyltransferase / 2-methoxy-6-polyprenyl-1,4-benzoquinol methylase: F9278_29975.
Links Ubiquinol and Ubiquinone. 2 Ubiquinol + Oxygen + 4 H+ <=> 2 Ubiquinone + 2 H2O + 4 H+ (R11325, EC 7.1.1.7). Catalysed by cytochrome bd ubiquinol oxidase subunit I: F9278_23790; cytochrome bd ubiquinol oxidase subunit II: cydB (F9278_23785).
L-Homocysteine <=> L-Methionine. S-Methyl-L-methionine + L-Homocysteine <=> 2 L-Methionine (R11063, EC 2.1.1.10). Catalysed by homocysteine S-methyltransferase: mmuM (F9278_38415).
meso-2,6-Diaminoheptanedioate <=> UDP-N-acetylmuramoyl-L-alanyl-gamma-D-glutamyl-meso-2,6-diaminopimelate. ATP + UDP-N-acetylmuramoyl-L-alanyl-D-glutamate + meso-2,6-Diaminoheptanedioate <=> ADP + Orthophosphate + UDP-N-acetylmuramoyl-L-alanyl-gamma-D-glutamyl-meso-2,6-diaminopimelate (R02788, EC 6.3.2.13). Catalysed by UDP-N-acetylmuramoyl-L-alanyl-D-glutamate--2,6-diaminopimelate ligase: F9278_10750.
UDP-N-acetylmuramoyl-L-alanyl-gamma-D-glutamyl-meso-2,6-diaminopimelate <=> UDP-N-acetylmuramoyl-L-alanyl-D-glutamyl-6-carboxy-L-lysyl-D-alanyl-D-alanine. ATP + UDP-N-acetylmuramoyl-L-alanyl-gamma-D-glutamyl-meso-2,6-diaminopimelate + D-Alanyl-D-alanine <=> ADP + Orthophosphate + UDP-N-acetylmuramoyl-L-alanyl-D-glutamyl-6-carboxy-L-lysyl-D-alanyl-D-alanine (R04617, EC 6.3.2.10). Catalysed by UDP-N-acetylmuramoyl-tripeptide--D-alanyl-D-alanine ligase: murF (F9278_10745).
UDP-N-acetylmuramoyl-L-alanyl-D-glutamyl-6-carboxy-L-lysyl-D-alanyl-D-alanine <=> Undecaprenyl-diphospho-N-acetylmuramoyl-L-alanyl-D-glutamyl-meso-2,6-diaminopimeloyl-D-alanyl-D-alanine. UDP-N-acetylmuramoyl-L-alanyl-D-glutamyl-6-carboxy-L-lysyl-D-alanyl-D-alanine + di-trans,poly-cis-Undecaprenyl phosphate <=> UMP + Undecaprenyl-diphospho-N-acetylmuramoyl-L-alanyl-D-glutamyl-meso-2,6-diaminopimeloyl-D-alanyl-D-alanine (R05630, EC 2.7.8.13). Catalysed by phospho-N-acetylmuramoyl-pentapeptide-transferase: F9278_01815, F9278_10740.
Undecaprenyl-diphospho-N-acetylmuramoyl-L-alanyl-D-glutamyl-meso-2,6-diaminopimeloyl-D-alanyl-D-alanine <=> Undecaprenyl-diphospho-N-acetylmuramoyl-(N-acetylglucosamine)-L-alanyl-D-glutamyl-meso-2,6-diaminopimeloyl-D-alanyl-D-alanine. Undecaprenyl-diphospho-N-acetylmuramoyl-L-alanyl-D-glutamyl-meso-2,6-diaminopimeloyl-D-alanyl-D-alanine + UDP-N-acetyl-alpha-D-glucosamine <=> Undecaprenyl-diphospho-N-acetylmuramoyl-(N-acetylglucosamine)-L-alanyl-D-glutamyl-meso-2,6-diaminopimeloyl-D-alanyl-D-alanine + UDP (R05032, EC 2.4.1.227). Catalysed by UDP-N-acetylglucosamine--N-acetylmuramyl-(pentapeptide) pyrophosphoryl-undecaprenol N-acetylglucosamine transferase: murG (F9278_10725).
Sucrose <=> D-Glucose + D-Fructose. Sucrose + H2O <=> D-Fructose + D-Glucose (R00801, EC 3.2.1.20, 3.2.1.26). Catalysed by alpha-glucosidase: F9278_06420, F9278_11520; beta-fructofuranosidase: F9278_13210.
UDP-glucose <=> alpha,alpha'-Trehalose 6-phosphate. UDP-glucose + alpha-D-Glucose 6-phosphate <=> UDP + alpha,alpha'-Trehalose 6-phosphate (R02737, EC 2.4.1.15). Catalysed by trehalose 6-phosphate synthase: F9278_21415.
alpha,alpha'-Trehalose 6-phosphate <=> alpha,alpha-Trehalose. alpha,alpha'-Trehalose 6-phosphate + H2O <=> alpha,alpha-Trehalose + Orthophosphate (R02778, EC 3.1.3.12). Catalysed by trehalose 6-phosphate phosphatase: otsB (F9278_21420).
Cellulose <=> Cellobiose. Cellulose + H2O <=> Cellulose + Cellobiose (R02886, EC 3.2.1.91). Catalysed by cellulose 1,4-beta-cellobiosidase: F9278_39785.
Cellobiose <=> D-Glucose. Cellobiose + H2O <=> 2 D-Glucose (R00306, EC 3.2.1.21). Catalysed by beta-glucosidase: F9278_05325, F9278_12675, F9278_33555, F9278_35715, F9278_42005, F9278_42350; beta-glucosidase: F9278_13780, F9278_16875.
Cellulose <=> Cellodextrin. Cellulose + H2O <=> Cellulose + Cellodextrin (R11307, EC 3.2.1.4). Catalysed by endoglucanase: F9278_06735, F9278_17170, F9278_21055, F9278_43320.
Cellodextrin <=> Cellobiose. Cellodextrin + (n-2) H2O <=> (n-2) D-Glucose + Cellobiose (R02887, EC 3.2.1.21). Catalysed by beta-glucosidase: F9278_05325, F9278_12675, F9278_33555, F9278_35715, F9278_42005, F9278_42350; beta-glucosidase: F9278_13780, F9278_16875.
Cellodextrin <=> Cellobiose (R11308, EC 3.2.1.4, 3.2.1.91). Catalysed by endoglucanase: F9278_06735, F9278_17170, F9278_21055, F9278_43320; cellulose 1,4-beta-cellobiosidase: F9278_39785.
beta-D-Glucoside <=> D-Glucose. beta-D-Glucoside + H2O <=> D-Glucose + ROH (R03527, EC 3.2.1.21). Catalysed by beta-glucosidase: F9278_05325, F9278_12675, F9278_33555, F9278_35715, F9278_42005, F9278_42350; beta-glucosidase: F9278_13780, F9278_16875.
D-Glucuronolactone <=> D-Glucarate. D-Glucuronolactone + NAD+ + 2 H2O <=> D-Glucarate + NADH + H+ (R02957, EC 1.2.1.3). Catalysed by aldehyde dehydrogenase (NAD+): F9278_08280, F9278_12220, F9278_28975, F9278_31750.
D-Glucarate <=> 5-Dehydro-4-deoxy-D-glucarate. D-Glucarate <=> 5-Dehydro-4-deoxy-D-glucarate + H2O (R02752, EC 4.2.1.40). Catalysed by glucarate dehydratase: F9278_03895, F9278_04195, F9278_13855.
5-Dehydro-4-deoxy-D-glucarate <=> 2,5-Dioxopentanoate. 5-Dehydro-4-deoxy-D-glucarate <=> 2,5-Dioxopentanoate + H2O + CO2 (R02279, EC 4.2.1.41). Catalysed by 5-dehydro-4-deoxyglucarate dehydratase: F9278_03890, F9278_09535.
D-Glucarate <=> 2-Dehydro-3-deoxy-D-glucarate. D-Glucarate <=> 2-Dehydro-3-deoxy-D-glucarate + H2O (R08056, EC 4.2.1.40). Catalysed by glucarate dehydratase: F9278_03895, F9278_04195, F9278_13855.
L-Xylulose <=> L-Xylulose 1-phosphate. ATP + L-Xylulose <=> ADP + L-Xylulose 1-phosphate (R01902, EC 2.7.1.5). Catalysed by rhamnulokinase: F9278_43015.
O-Succinyl-L-homoserine <=> 2-Oxobutanoate. O-Succinyl-L-homoserine + H2O <=> 2-Oxobutanoate + Succinate + Ammonia (R00999, EC 2.5.1.48). Catalysed by cystathionine gamma-synthase: F9278_31930.
O-Succinyl-L-homoserine <=> L-Homocysteine. O-Succinyl-L-homoserine + Hydrogen sulfide <=> L-Homocysteine + Succinate (R01288, EC 2.5.1.48). Catalysed by cystathionine gamma-synthase: F9278_31930.
Indole-3-acetaldehyde <=> Indole-3-acetate. Indole-3-acetaldehyde + NAD+ + H2O <=> Indole-3-acetate + NADH + H+ (R02678, EC 1.2.1.3). Catalysed by aldehyde dehydrogenase (NAD+): F9278_08280, F9278_12220, F9278_28975, F9278_31750.
(Indol-3-yl)acetamide <=> Indole-3-acetate. (Indol-3-yl)acetamide + H2O <=> Indole-3-acetate + Ammonia (R03096, EC 3.5.1.4). Catalysed by amidase: F9278_30185, F9278_42250, F9278_42450, F9278_45450.
3-Oxoadipyl-CoA <=> 3-Oxoadipate. Succinyl-CoA + 3-Oxoadipate <=> Succinate + 3-Oxoadipyl-CoA (R02990, EC 2.8.3.6). Catalysed by 3-oxoadipate CoA-transferase, alpha subunit: F9278_42160; 3-oxoadipate CoA-transferase, beta subunit: F9278_42165.
3-Oxoadipate <=> 2-Maleylacetate. 3-Oxoadipate + NAD+ <=> 2-Maleylacetate + NADH + H+ (R02988, EC 1.3.1.32). Catalysed by maleylacetate reductase: F9278_41180, F9278_42195.
3-Oxoadipate <=> 2-Maleylacetate. 3-Oxoadipate + NADP+ <=> 2-Maleylacetate + NADPH + H+ (R02989, EC 1.3.1.32). Catalysed by maleylacetate reductase: F9278_41180, F9278_42195.
L-Formylkynurenine <=> Formylanthranilate. L-Formylkynurenine + H2O <=> Formylanthranilate + L-Alanine (R03936, EC 3.7.1.3). Catalysed by kynureninase: F9278_26570.
Anthranilate <=> L-Kynurenine. L-Kynurenine + H2O <=> Anthranilate + L-Alanine (R00987, EC 3.7.1.3). Catalysed by kynureninase: F9278_26570.
3-Hydroxyanthranilate <=> Cinnavalininate. 2 3-Hydroxyanthranilate + 4 Oxygen <=> Cinnavalininate + 2 Superoxide + 2 Hydrogen peroxide + 2 H+ (R02670, EC 1.11.1.21, 1.11.1.6). Catalysed by catalase: F9278_05095; catalase-peroxidase: katG.
Nicotinate D-ribonucleotide <=> Nicotinate. Nicotinate D-ribonucleotide + Diphosphate + ADP + Orthophosphate <=> Nicotinate + 5-Phospho-alpha-D-ribose 1-diphosphate + ATP + H2O + H+ (R01724, EC 6.3.4.21). Catalysed by nicotinate phosphoribosyltransferase: F9278_17495, F9278_19960.
Nicotinate <=> Nicotinamide. Nicotinamide + H2O <=> Nicotinate + Ammonia (R01268, EC 3.5.1.19). Catalysed by nicotinamidase/pyrazinamidase: F9278_17500.
Nicotinate D-ribonucleotide <=> Nicotinate D-ribonucleoside. Nicotinate D-ribonucleotide + H2O <=> Nicotinate D-ribonucleoside + Orthophosphate (R03346, EC 3.1.3.5). Catalysed by 5'-nucleotidase: F9278_22065; 5'-nucleotidase: F9278_17185.
Nicotinate D-ribonucleoside <=> Nicotinate. Nicotinate D-ribonucleoside + Orthophosphate <=> Nicotinate + alpha-D-Ribose 1-phosphate + H+ (R02295, EC 2.4.2.1). Catalysed by purine-nucleoside phosphorylase: F9278_31775.
NAD+ <=> NADP+. ATP + NAD+ <=> ADP + NADP+ (R00104, EC 2.7.1.23). Catalysed by NAD+ kinase: F9278_08745.
NAD+ <=> Nicotinamide. NAD+ + Histone N6-acetyl-L-lysine + H2O <=> Nicotinamide + Histone-L-lysine + O-Acetyl-ADP-ribose + H+ (R10633, EC 2.3.1.286). Catalysed by NAD-dependent protein deacetylase/lipoamidase: F9278_39430.
